One subsystem of metabolic-reactions (AgileBioFoundry/synelcyc), a genome-scale metabolic model of an organism or community that the file does not name: 22 reactions.
The model file names no subsystems; reactions are grouped by the subsystem or pathway that their identifiers have in BiGG, VMH, KEGG or MetaCyc, so a group may be only a fragment of its pathway.

1. ATP:AMP phosphotransferase, EC 2.7.4.3
   AMP + ATP → 2 ADP  (CCO-CYTOSOL)

2. 5-Phosphoribosylamine:pyrophosphate phosphoribosyltransferase, EC 2.4.2.14
   5-phospho-alpha-D-ribose 1-diphosphate + L-glutamine + H2O → 5-phospho-beta-D-ribosylamine + diphosphate + L-glutamate  (CCO-CYTOSOL)

3. 5-Phospho-D-ribosylamine:glycine ligase (ADP-forming), EC 6.3.4.13
   5-phospho-beta-D-ribosylamine + ATP + glycine → H+ + ADP + phosphate + N1-(5-phospho-beta-D-ribosyl)glycinamide  (CCO-CYTOSOL)

4. glycinamide ribonucleotide transformylase, EC 2.1.2.-
   N1-(5-phospho-beta-D-ribosyl)glycinamide + formate + ATP → H+ + N2-formyl-N1-(5-phospho-beta-D-ribosyl)glycinamide + ADP + phosphate  (CCO-CYTOSOL)

5. 5'-Phosphoribosylformylglycinamide:L-glutamine amido-ligase, EC 6.3.5.3
   ATP + N2-formyl-N1-(5-phospho-beta-D-ribosyl)glycinamide + L-glutamine + H2O → H+ + L-glutamate + ADP + phosphate + 2-(formamido)-N1-(5-phospho-beta-D-ribosyl)acetamidine  (CCO-CYTOSOL)

6. 2-(Formamido)-N1-(5-phosphoribosyl)acetamidine cyclo-ligase, EC 6.3.3.1
   ATP + 2-(formamido)-N1-(5-phospho-beta-D-ribosyl)acetamidine → H+ + ADP + phosphate + 5-amino-1-(5-phospho-beta-D-ribosyl)imidazole  (CCO-CYTOSOL)

7. 5-amino-1-(5-phospho-D-ribosyl)imidazole:carbon-dioxide ligase, EC 6.3.4.18
   5-amino-1-(5-phospho-beta-D-ribosyl)imidazole + ATP + hydrogen carbonate → 2 H+ + N5-carboxyaminoimidazole ribonucleotide + ADP + phosphate  (CCO-CYTOSOL)

8. 5-carboxyamino-1-(5-phospho-D-ribosyl)imidazole carboxymutase, EC 5.4.99.18
   N5-carboxyaminoimidazole ribonucleotide → 5-amino-1-(5-phospho-D-ribosyl)imidazole-4-carboxylate  (CCO-CYTOSOL)

9. 1-(5-Phosphoribosyl)-5-amino-4-carboxyimidazole:L-aspartate ligase, EC 6.3.2.6
   ATP + 5-amino-1-(5-phospho-D-ribosyl)imidazole-4-carboxylate + L-aspartate → H+ + ADP + phosphate + 5'-phosphoribosyl-4-(N-succinocarboxamide)-5-aminoimidazole  (CCO-CYTOSOL)

10. 1-(5'-Phosphoribosyl)-5-amino-4-(N-succinocarboxamide)-imidazole, EC 4.3.2.2
   5'-phosphoribosyl-4-(N-succinocarboxamide)-5-aminoimidazole → fumarate + 5-amino-1-(5-phospho-D-ribosyl)imidazole-4-carboxamide  (CCO-CYTOSOL)

11. 10-Formyltetrahydrofolate:5'-phosphoribosyl-5-amino-4-, EC 2.1.2.3
   a 10-formyltetrahydrofolate + 5-amino-1-(5-phospho-D-ribosyl)imidazole-4-carboxamide → a tetrahydrofolate + 5-formamido-1-(5-phospho-D-ribosyl)-imidazole-4-carboxamide  (CCO-CYTOSOL)

12. IMP 1,2-hydrolase (decyclizing), EC 3.5.4.10
   5-formamido-1-(5-phospho-D-ribosyl)-imidazole-4-carboxamide → IMP + H2O  (CCO-CYTOSOL)

13. IMP:NAD+ oxidoreductase, EC 1.1.1.205
   H2O + NAD+ + IMP → H+ + XMP + NADH  (CCO-CYTOSOL)

14. Xanthosine-5'-phosphate:L-glutamine amido-ligase (AMP-forming), EC 6.3.5.2
   XMP + H2O + L-glutamine + ATP → 2 H+ + L-glutamate + GMP + diphosphate + AMP  (CCO-CYTOSOL)

15. ATP:(d)GMP phosphotransferase, EC 2.7.4.8
   GMP + ATP → GDP + ADP  (CCO-CYTOSOL)

16. IMP:L-aspartate ligase (GDP-forming), EC 6.3.4.4
   L-aspartate + IMP + GTP → 2 H+ + adenylo-succinate + phosphate + GDP  (CCO-CYTOSOL)

17. N6-(1,2-Dicarboxyethyl)AMP AMP-lyase, EC 4.3.2.2
   adenylo-succinate → fumarate + AMP  (CCO-CYTOSOL)

18. ATP:nucleoside-diphosphate phosphatransferase, EC 2.7.4.6
   dADP + ATP → dATP + ADP  (CCO-CYTOSOL)

19. ATP:nucleoside-diphosphate phosphatransferase, EC 2.7.4.6
   GDP + ATP → GTP + ADP  (CCO-CYTOSOL)

20. ATP:nucleoside-diphosphate phosphatransferase, EC 2.7.4.6
   dGDP + ATP → dGTP + ADP  (CCO-CYTOSOL)

21. GDPREDUCT-RXN, EC 1.17.4.1
   GDP + a reduced thioredoxin → dGDP + an oxidized thioredoxin + H2O  (CCO-CYTOSOL)

22. ADPREDUCT-RXN, EC 1.17.4.1
   dADP + an oxidized thioredoxin + H2O ⇌ ADP + a reduced thioredoxin  (CCO-CYTOSOL)

Subsystem: superpathway of purine nucleotides de novo biosynthesis II